Starch and sucrose metabolism in Bifidobacterium thermacidophilum subsp. thermacidophilum DSM 15837
Subsystem of AGORA 1.03 Bifidobacterium thermacidophilum subsp. thermacidophilum DSM 15837, a genome-scale metabolic model of Bifidobacterium thermacidophilum subsp. thermacidophilum DSM 15837. It holds 25 reactions and 12 genes.

1. Alpha-Amylase, Extracellular (Strch1 -> Strch2)
   8 Water + starch, structure 1 (1,6-{7[1,4-Glc], 4[1,4-Glc]}) -> 8 D-glucose + starch, structure 2 (1,6-{2[1,4-Glc], [1,4-Glc]})  (extracellular space)

2. Oligo-1, 6-Glucosidase (Strch2 ->Strch3), Extracellular
   Water + starch, structure 2 (1,6-{2[1,4-Glc], [1,4-Glc]}) -> D-glucose + Maltose  (extracellular space)

3. Alpha-Amylase, Extracellular (Glygn2 -> Glygn4)
   glycogen, structure 2 (glycogenin-1,6-{7[1,4-Glc], 4[1,4-Glc]}) + 8 Water -> 8 D-glucose + glycogen, structure 4 (glycogenin-1,6-{2[1,4-Glc], [1,4-Glc]})  (extracellular space)

4. Oligo-1, 6-Glucosidase (Glygn4 -> Glygn5), Extracellular
   glycogen, structure 4 (glycogenin-1,6-{2[1,4-Glc], [1,4-Glc]}) + Water -> D-glucose + glycogen, structure 5 (glycogenin-2[1,4-Glc])  (extracellular space)

5. Glucoamylase, Extracellular (Glygn5 -> Malt)
   glycogen, structure 5 (glycogenin-2[1,4-Glc]) + Water -> Tyr-194 of apo-glycogenin protein (primer for glycogen synthesis) + Maltose  (extracellular space)

6. 1,4-beta-D-Glucan glucohydrolase, EC 3.2.1.21, 3.2.1.74
   cellobiose + Water -> 2 D-glucose  (cytosol)
   Genes: (g.239981.CDS.1311 or g.239981.CDS.1043) or g.239981.CDS.1220

7. beta-glucosidase (methyl-alpha-D-glucoside)
   Water + alpha-Methyl-D-glucoside <-> D-glucose + methanol  (cytosol)
   Genes: g.239981.CDS.1043 or g.239981.CDS.1311

8. beta-glucosidase
   Water + beta-Methylglucoside <-> D-glucose + methanol  (cytosol)
   Genes: g.239981.CDS.1311 or g.239981.CDS.1043

9. 1,4-beta-D-Glucan glucohydrolase, reversible
   cellobiose + Water <-> 2 beta D-glucose  (cytosol)
   Genes: (g.239981.CDS.1311 or g.239981.CDS.1043) or g.239981.CDS.1220

10. Maltodextrin glucosidase (dextrin)
   Dextrin + 5 Water -> 6 D-glucose  (cytosol)
   Genes: g.239981.CDS.500

11. beta-fructofuranosidase, EC 3.2.1.26
   Water + Sucrose 6-phosphate -> D-Fructose + D-Glucose 6-phosphate  (cytosol)

12. glycogen phosphorylase
   Glycogen + hydrogenphosphate -> D-Glucose 1-phosphate  (cytosol)
   Genes: g.239981.CDS.1386

13. Isomaltose 6-alpha-D-glucanohydrolase
   Water + Isomaltose, Brachiose -> 2 D-glucose  (cytosol)
   Genes: g.239981.CDS.500

14. maltose-6-phosphate hydrolase
   Water + Maltose 6-phosphate -> D-Glucose 6-phosphate + D-glucose  (cytosol)

15. maltose trehalose isomerase, EC 5.4.99.16
   Trehalose <-> Maltose  (cytosol)
   Genes: g.239981.CDS.178

16. Amylomaltase (maltotriose), EC 2.4.1.25
   Maltose + maltotriose -> D-glucose + Maltotetraose  (cytosol)
   Genes: g.239981.CDS.586 or g.239981.CDS.913

17. Amylomaltase (maltotetraose), EC 2.4.1.25
   Maltose + Maltotetraose -> D-glucose + maltopentaose  (cytosol)
   Genes: g.239981.CDS.586 or g.239981.CDS.913

18. Amylomaltase (maltopentaose), EC 2.4.1.25
   Maltose + maltopentaose -> D-glucose + Maltohexaose  (cytosol)
   Genes: g.239981.CDS.913 or g.239981.CDS.586

19. Amylomaltase (maltohexaose), EC 2.4.1.25
   Maltose + Maltohexaose -> D-glucose + maltoheptaose  (cytosol)
   Genes: g.239981.CDS.586 or g.239981.CDS.913

20. Maltodextrin glucosidase (maltoheptaose), EC 3.2.1.20
   Water + maltoheptaose -> D-glucose + Maltohexaose  (cytosol)
   Genes: g.239981.CDS.500

21. Maltodextrin glucosidase (maltohexaose), EC 3.2.1.20
   Water + Maltohexaose -> D-glucose + maltopentaose  (cytosol)
   Genes: g.239981.CDS.500

22. Maltodextrin glucosidase (maltopentaose), EC 3.2.1.20, 3.2.1.74
   Water + maltopentaose -> D-glucose + Maltotetraose  (cytosol)
   Genes: g.239981.CDS.500

23. Maltodextrin glucosidase (maltotetraose)
   Water + Maltotetraose -> D-glucose + maltotriose  (cytosol)
   Genes: g.239981.CDS.500

24. Maltodextrin Glucosidase (Maltotriose), EC 3.2.1.20
   Water + maltotriose -> D-glucose + Maltose  (cytosol)
   Genes: g.239981.CDS.500

25. Alpha-Glucosidase, EC 3.2.1.20
   Water + Maltose -> 2 D-glucose  (cytosol)
   Genes: g.239981.CDS.500 or (g.239981.CDS.110 or g.239981.CDS.1811) or (g.239981.CDS.402 or g.239981.CDS.491)

Genes: g.239981.CDS.586, g.239981.CDS.913, g.239981.CDS.1311, g.239981.CDS.1043, g.239981.CDS.1220, g.239981.CDS.500, g.239981.CDS.1386, g.239981.CDS.110, g.239981.CDS.1811, g.239981.CDS.402, g.239981.CDS.491, g.239981.CDS.178